toxoflavin biosynthesis in an organism or community that the file does not name
Subsystem of akk_GCF_026072915.1 (Zhangjyfree/fast-mic-manuscript), a genome-scale metabolic model of an organism or community that the file does not name. It holds 4 reactions and 2 genes.

- 3 H2O + GTP -> PPi + 3 H+ + Formate + 2,5-Diamino-6-(5'-phosphoribosylamino)-4-pyrimidineone in the cytosol. GTP 7,8-8,9-dihydrolase (diphosphate-forming) (EC 3.5.4.25), encoded by NZ_AP025943_1_1453. KEGG R00425; MetaNetX MNXR100455.
- H2O + H+ + 2,5-Diamino-6-(5'-phosphoribosylamino)-4-pyrimidineone -> NH3 + 5-Amino-6--5-phosphoribosylaminouracil in the cytosol. 2,5-Diamino-6-hydroxy-4-(5-phosphoribosylamino)-pyrimidine 2-aminohydrolase (EC 3.5.4.26), encoded by NZ_AP025943_1_1005. KEGG R03459; MetaNetX MNXR97435.
- NADP + 5-Amino-6--5-phosphoribitylaminouracil <-> H+ + NADPH + 5-Amino-6--5-phosphoribosylaminouracil in the cytosol. 5-amino-6-(5-phosphoribitylamino)uracil:NADP+ 1'-oxidoreductase (EC 1.1.1.193), encoded by NZ_AP025943_1_1005. KEGG R03458; MetaNetX MNXR95898.
- H2O + H+ + 2,5-diamino-6-ribitylamino-4(3H)-pyrimidinone 5'-phosphate -> NH3 + 5-Amino-6--5-phosphoribitylaminouracil in the cytosol. 2,5-diamino-6-ribitylamino-4(3H)-pyrimidinone 5'-phosphate deaminase (EC 3.5.4.26), encoded by NZ_AP025943_1_1005. KEGG R09377; MetaNetX MNXR112805.